Pentose phosphate pathway - Streptococcus pneumoniae AP200 (serotype 11A)
KEGG pathway snp00030
Organism: Streptococcus pneumoniae AP200 (serotype 11A) (Prokaryotes > Bacteria > Bacilli > Streptococcus)
The steps and any description are KEGG's general ones. This genome's genes are matched to them by orthology.
Class: Metabolism > Carbohydrate metabolism

The pentose phosphate pathway is a process of glucose turnover that produces NADPH as reducing equivalents and pentoses as essential parts of nucleotides. There are two different phases in the pathway. One is irreversible oxidative phase in which glucose-6P is converted to ribulose-5P by oxidative decarboxylation, and NADPH is generated. The other is reversible non-oxidative phase in which phosphorylated sugars are interconverted to generate xylulose-5P, ribulose-5P, and ribose-5P. Phosphoribosyl pyrophosphate (PRPP) formed from ribose-5P is an activated compound used in the biosynthesis of histidine and purine/pyrimidine nucleotides. This pathway map also shows the Entner-Doudoroff pathway where 6-P-gluconate is dehydrated and then cleaved into pyruvate and glyceraldehyde-3P.

Pentose phosphate pathway, oxidative phase, glucose-6P => ribulose-5P (module M00006, complete in this genome)
(1) beta-D-Glucose 6-phosphate => D-Glucono-1,5-lactone 6-phosphate. beta-D-Glucose 6-phosphate + NADP+ <=> D-Glucono-1,5-lactone 6-phosphate + NADPH + H+ (R02736, EC 1.1.1.363, 1.1.1.49). Catalysed by glucose-6-phosphate 1-dehydrogenase: SPAP_1267. Alternatively: beta-D-Glucose 6-phosphate + NAD+ <=> D-Glucono-1,5-lactone 6-phosphate + NADH + H+ (R10907, EC 1.1.1.363). Catalysed by glucose-6-phosphate 1-dehydrogenase: SPAP_1267.
(2) D-Glucono-1,5-lactone 6-phosphate => 6-Phospho-D-gluconate. D-Glucono-1,5-lactone 6-phosphate + H2O <=> 6-Phospho-D-gluconate (R02035, EC 3.1.1.31). Catalysed by 6-phosphogluconolactonase: SPAP_1528.
(3) 6-Phospho-D-gluconate => D-Ribulose 5-phosphate. 6-Phospho-D-gluconate + NADP+ <=> D-Ribulose 5-phosphate + CO2 + NADPH + H+ (R01528, EC 1.1.1.44). Catalysed by 6-phosphogluconate dehydrogenase: SPAP_0400. Alternatively: 6-Phospho-D-gluconate + NAD+ <=> D-Ribulose 5-phosphate + CO2 + NADH + H+ (R10221, EC 1.1.1.343). Catalysed by 6-phosphogluconate dehydrogenase: SPAP_0400.

Pentose phosphate pathway (Pentose phosphate cycle) (module M00004, partly present)
(1) beta-D-Glucose 6-phosphate => D-Glucono-1,5-lactone 6-phosphate. Reaction R02736 (SPAP_1267), as in step 1 of module M00006. Alternatively: Reaction R10907 (SPAP_1267), as in step 1 of module M00006.
(2) D-Glucono-1,5-lactone 6-phosphate => 6-Phospho-D-gluconate. Reaction R02035 (SPAP_1528), as in step 2 of module M00006.
(3) 6-Phospho-D-gluconate => D-Ribulose 5-phosphate. Reaction R01528 (SPAP_0400), as in step 3 of module M00006. Alternatively: Reaction R10221 (SPAP_0400), as in step 3 of module M00006.
(4) D-Ribulose 5-phosphate <=> D-Xylulose 5-phosphate (R01529, EC 5.1.3.1). Catalysed by ribulose-phosphate 3-epimerase: SPAP_1993.
(5) From the product of step 3: D-Ribulose 5-phosphate <=> D-Ribose 5-phosphate. D-Ribose 5-phosphate <=> D-Ribulose 5-phosphate (R01056, EC 5.3.1.6). Catalysed by ribose 5-phosphate isomerase A: SPAP_0796.
(6) D-Ribose 5-phosphate + D-Xylulose 5-phosphate <=> Sedoheptulose 7-phosphate + D-Glyceraldehyde 3-phosphate. Sedoheptulose 7-phosphate + D-Glyceraldehyde 3-phosphate <=> D-Ribose 5-phosphate + D-Xylulose 5-phosphate (R01641, EC 2.2.1.1). Catalysed by transketolase: SPAP_2056, SPAP_2177, SPAP_2178.
(7) Sedoheptulose 7-phosphate + D-Glyceraldehyde 3-phosphate <=> D-Erythrose 4-phosphate + D-Fructose 6-phosphate. Reaction R08575. No gene is listed for this step.
(8) D-Erythrose 4-phosphate + D-Xylulose 5-phosphate <=> D-Fructose 6-phosphate + D-Glyceraldehyde 3-phosphate. D-Fructose 6-phosphate + D-Glyceraldehyde 3-phosphate <=> D-Erythrose 4-phosphate + D-Xylulose 5-phosphate (R01067, EC 2.2.1.1). Catalysed by transketolase: SPAP_2056, SPAP_2177, SPAP_2178.
(9) D-Fructose 6-phosphate <=> alpha-D-Glucose 6-phosphate. alpha-D-Glucose 6-phosphate <=> D-Fructose 6-phosphate (R13199, EC 5.3.1.9). Catalysed by glucose-6-phosphate isomerase: SPAP_2117.
(10) alpha-D-Glucose 6-phosphate <=> beta-D-Glucose 6-phosphate (R02739, EC 5.3.1.9). Catalysed by glucose-6-phosphate isomerase: SPAP_2117.

Formaldehyde assimilation, ribulose monophosphate pathway (module M00345, partly present)
(1) D-Ribulose 5-phosphate + Formaldehyde <=> D-arabino-Hex-3-ulose 6-phosphate. Reaction R05338. No gene is listed for this step.
(2) D-arabino-Hex-3-ulose 6-phosphate <=> D-Fructose 6-phosphate. Reaction R05339. No gene is listed for this step.
(3) D-Fructose 6-phosphate => D-Fructose 1,6-bisphosphate. ATP + D-Fructose 6-phosphate <=> ADP + D-Fructose 1,6-bisphosphate (R00756, EC 2.7.1.11). Catalysed by 6-phosphofructokinase 1: SPAP_0925.
(4) D-Fructose 1,6-bisphosphate <=> D-Glyceraldehyde 3-phosphate. D-Fructose 1,6-bisphosphate <=> Glycerone phosphate + D-Glyceraldehyde 3-phosphate (R01068, EC 4.1.2.13). Catalysed by fructose-bisphosphate aldolase, class II: SPAP_0592.

Further reactions
  2-Dehydro-3-deoxy-6-phospho-D-gluconate <=> D-Glyceraldehyde 3-phosphate + Pyruvate (R05605, EC 4.1.2.14). Catalysed by 2-dehydro-3-deoxyphosphogluconate aldolase / (4S)-4-hydroxy-2-oxoglutarate aldolase: SPAP_0349.
  D-Ribose 5-phosphate <=> 5-Phospho-alpha-D-ribose 1-diphosphate. ATP + D-Ribose 5-phosphate <=> AMP + 5-Phospho-alpha-D-ribose 1-diphosphate (R01049, EC 2.7.6.1). Catalysed by ribose-phosphate pyrophosphokinase: SPAP_0079, SPAP_1098.
  2-Dehydro-3-deoxy-D-gluconate => 2-Dehydro-3-deoxy-6-phospho-D-gluconate. ATP + 2-Dehydro-3-deoxy-D-gluconate <=> ADP + 2-Dehydro-3-deoxy-6-phospho-D-gluconate (R01541, EC 2.7.1.45). Catalysed by 2-dehydro-3-deoxygluconokinase: SPAP_0350.
  D-Glyceraldehyde 3-phosphate => 3-Phospho-D-glycerate. D-Glyceraldehyde 3-phosphate + NADP+ + H2O <=> 3-Phospho-D-glycerate + NADPH + H+ (R01058, EC 1.2.1.9). Catalysed by glyceraldehyde-3-phosphate dehydrogenase (NADP+): SPAP_1074.
  alpha-D-Glucose 6-phosphate <=> beta-D-Fructose 6-phosphate (R02740, EC 5.3.1.9). Catalysed by glucose-6-phosphate isomerase: SPAP_2117.
  alpha-D-Ribose 1-phosphate <=> D-Ribose 5-phosphate (R01057, EC 5.4.2.2, 5.4.2.7). Catalysed by phosphoglucomutase: SPAP_1521; phosphopentomutase: SPAP_0797.
  2-Deoxy-D-ribose 1-phosphate <=> 2-Deoxy-D-ribose 5-phosphate (R02749, EC 5.4.2.7). Catalysed by phosphopentomutase: SPAP_0797.
  2-Deoxy-D-ribose 5-phosphate <=> D-Glyceraldehyde 3-phosphate. 2-Deoxy-D-ribose 5-phosphate <=> D-Glyceraldehyde 3-phosphate + Acetaldehyde (R01066, EC 4.1.2.4). Catalysed by deoxyribose-phosphate aldolase: SPAP_0810.

Compounds on the reference map, across all species
Pyruvate; D-Glucose; D-Fructose 6-phosphate; D-Ribose 5-phosphate; D-Glyceraldehyde 3-phosphate; 5-Phospho-alpha-D-ribose 1-diphosphate; D-Ribose; 3-Phospho-D-glycerate; D-Glucono-1,5-lactone; D-Ribulose 5-phosphate; 2-Dehydro-3-deoxy-D-gluconate; beta-D-Glucose; D-Xylulose 5-phosphate; D-Gluconic acid; D-Glycerate; D-Erythrose 4-phosphate; 6-Phospho-D-gluconate; D-Fructose 1,6-bisphosphate; D-Glyceraldehyde; alpha-D-Ribose 1-phosphate; 2-Phospho-D-glycerate; alpha-D-Glucose 6-phosphate; 2-Deoxy-D-ribose 1-phosphate; 2-Deoxy-D-ribose 5-phosphate; D-Ribose 1,5-bisphosphate; beta-D-Glucose 6-phosphate; D-Ribulose 1,5-bisphosphate; 6-Phospho-2-dehydro-D-gluconate; D-Glucono-1,5-lactone 6-phosphate; Deoxyribose; Sedoheptulose; 2-Amino-2-deoxy-D-gluconate; 2-Dehydro-3-deoxy-6-phospho-D-gluconate; Sedoheptulose 7-phosphate; D-arabino-Hex-3-ulose 6-phosphate; 2-Keto-D-gluconic acid; D-Glucosaminate-6-phosphate

Modules complete in this genome
  PRPP biosynthesis, ribose-5P => PRPP (M00005)
  Pentose phosphate pathway, oxidative phase, glucose-6P => ribulose-5P (M00006)

Related pathways
  Glycolysis / Gluconeogenesis; Pentose and glucuronate interconversions; Galactose metabolism; Purine metabolism; Pyrimidine metabolism; Glyoxylate and dicarboxylate metabolism; Vitamin B6 metabolism
